4-deoxy-L-threo-hex-4-enopyranuronate degradation in an organism or community that the file does not name
Subsystem of DF (cumbof/muODE), a genome-scale metabolic model of an organism or community that the file does not name. It holds 5 reactions and 5 genes.

- ATP + 2-keto-3-deoxygluconate -> H+ + ADP + 2-Keto-3-deoxy-6-phosphogluconate in the cytosol. ATP:2-dehydro-3-deoxy-D-gluconate 6-phosphotransferase (EC 2.7.1.178, 2.7.1.45), encoded by CP102279_1_997.
- 2-Keto-3-deoxy-6-phosphogluconate <-> Pyruvate + Glyceraldehyde3-phosphate in the cytosol. 2-dehydro-3-deoxy-D-gluconate-6-phosphate D-glyceraldehyde-3-phosphate-lyase (EC 4.1.2.55, 4.1.2.14), encoded by CP102279_1_364.
- 2-Dehydro-3-deoxy-D-galactonate 6-phosphate <-> Pyruvate + Glyceraldehyde3-phosphate in the cytosol. 2-dehydro-3-deoxy-D-galactonate-6-phosphate D-glyceraldehyde-3-phosphate-lyase (pyruvate-forming) (EC 4.1.2.55, 4.1.2.14), encoded by CP102279_1_364.
- (2R)-2-hydroxy-4-oxopentanedioate <-> Pyruvate + Glyoxalate in the cytosol. D-4-Hydroxy-2-oxoglutarate glyoxylate-lyase (EC 4.1.1.112), encoded by CP102279_1_1377 or CP102279_1_1378 or CP102279_1_364 or CP102279_1_637.
- ATP + 2-keto-3-deoxygluconate -> H+ + ADP + 2-Dehydro-3-deoxy-D-galactonate 6-phosphate in the cytosol. ATP:2-dehydro-3-deoxy-D-gluconate 6-phosphotransferase (EC 2.7.1.178, 2.7.1.45), encoded by CP102279_1_997.